yl_perox_manipulated (erik40021/Modeling_iGEM): Transport Vacuolar
Organism: an organism or community that the file does not name
7 reactions.

reaction | equation | compartment | EC | gene rule | PMID
CO2tv: CO2 vacuolar transport | CO2 [cytoplasm] <-> CO2 [vacuole] | several | - | - | -
GLCtv: glucose transport vacuolar | D_Glucose [cytoplasm] <-> D_Glucose [vacuole] | several | - | - | -
H2Otv: H2O transport vacuolar | H2O [cytoplasm] <-> H2O [vacuole] | several | - | - | -
PEtv_SC: phosphatidylethanolamine vacuolar transport yeast specific | phosphatidylethanolamine yeast specific [cytoplasm] <-> phosphatidylethanolamine yeast specific [vacuole] | several | - | - | -
PIt2v: phosphate vacuolar transport via proton symport | H [cytoplasm] + Phosphate [cytoplasm] <-> Phosphate [vacuole] + H [vacuole] | several | - | - | -
PStv_SC: phosphatidylserine vacuolar transport yeast specific | phosphatidylserine yeast specific [cytoplasm] <-> phosphatidylserine yeast specific [vacuole] | several | - | - | -
TREt2v: trehalose vacuolar transport via proton symport | H [cytoplasm] + Trehalose [cytoplasm] <-> H [vacuole] + Trehalose [vacuole] | several | - | - | -